One subsystem of Path2Models BMID000000141616, a genome-scale metabolic model of Flavobacterium psychrophilum (strain JIP02/86 / ATCC 49511): 1 reaction and 1 gene.
The model assigns no subsystems; reactions are grouped by the KEGG pathway of their KEGG reaction, so a group may be only a fragment of its pathway. Arrows are two-way because the pipeline did not curate directions.

- 2 H2O + gamma-linolenate + an oxidized electron acceptor ⇌ AH2 + linoleate + dioxygen in the intracellular. Linoleoyl-CoA,hydrogen-donor:oxygen oxidoreductase (EC 1.14.19.-, 1.14.19.3), encoded by FP0413.

Subsystem: Linoleic acid metabolism